A KEGG organism pathway
Organism: Asticcacaulis sp. MM231 (Prokaryotes > Bacteria > Alphaproteobacteria > Asticcacaulis)
Projected from a reference pathway through KEGG orthologs, so not all of it need apply to this organism.
Only part of this genome's gene assignments is listed here.

## Reaction sequence 1
1. Acetyl-[acyl-carrier protein] + Malonyl-[acyl-carrier protein] => Acetoacetyl-[acp]. Acetyl-[acyl-carrier protein] + Malonyl-[acyl-carrier protein] <=> Acetoacetyl-[acp] + CO2 + Acyl-carrier protein (R04355, EC 2.3.1.179, 2.3.1.41). Catalysed by 3-oxoacyl-[acyl-carrier-protein] synthase I: fabB (MMA231_00718); 3-oxoacyl-[acyl-carrier-protein] synthase II: fabF (MMA231_01774).
2. Acetoacetyl-[acp] => (3R)-3-Hydroxybutanoyl-[acyl-carrier protein]. (3R)-3-Hydroxybutanoyl-[acyl-carrier protein] + NADP+ <=> Acetoacetyl-[acp] + NADPH + H+ (R04533, EC 1.1.1.100). Catalysed by 3-oxoacyl-[acyl-carrier protein] reductase: fabG_3 (MMA231_01772), bacG (MMA231_02062), fabG_4 (MMA231_02282), fabG_6 (MMA231_03353).
3. (3R)-3-Hydroxybutanoyl-[acyl-carrier protein] => But-2-enoyl-[acyl-carrier protein]. (3R)-3-Hydroxybutanoyl-[acyl-carrier protein] <=> But-2-enoyl-[acyl-carrier protein] + H2O (R04428, EC 4.2.1.59). Catalysed by 3-hydroxyacyl-[acyl-carrier protein] dehydratase / trans-2-decenoyl-[acyl-carrier protein] isomerase: fabA (MMA231_00717); 3-hydroxyacyl-[acyl-carrier-protein] dehydratase: fabZ_1 (MMA231_01981), fabZ_2 (MMA231_04351).
4. But-2-enoyl-[acyl-carrier protein] => Butyryl-[acp]. Butyryl-[acp] + NAD+ <=> But-2-enoyl-[acyl-carrier protein] + NADH + H+ (R04429, EC 1.3.1.9). Catalysed by enoyl-[acyl-carrier protein] reductase I: fabI (MMA231_00719). Alternatively: Butyryl-[acp] + NADP+ <=> But-2-enoyl-[acyl-carrier protein] + NADPH + H+ (R04430, EC 1.3.1.10). Catalysed by enoyl-[acyl-carrier protein] reductase I: fabI.
5. Butyryl-[acp] + Malonyl-[acyl-carrier protein] => 3-Oxohexanoyl-[acp]. Butyryl-[acp] + Malonyl-[acyl-carrier protein] <=> 3-Oxohexanoyl-[acp] + CO2 + Acyl-carrier protein (R04952, EC 2.3.1.179, 2.3.1.41). Catalysed by 3-oxoacyl-[acyl-carrier-protein] synthase I: fabB; 3-oxoacyl-[acyl-carrier-protein] synthase II: fabF.
6. 3-Oxohexanoyl-[acp] => (3R)-3-Hydroxyhexanoyl-[acyl-carrier protein]. (3R)-3-Hydroxyhexanoyl-[acyl-carrier protein] + NADP+ <=> 3-Oxohexanoyl-[acp] + NADPH + H+ (R04953, EC 1.1.1.100). Catalysed by 3-oxoacyl-[acyl-carrier protein] reductase: fabG_3, bacG, fabG_4, fabG_6.
7. (3R)-3-Hydroxyhexanoyl-[acyl-carrier protein] => trans-Hex-2-enoyl-[acp]. (3R)-3-Hydroxyhexanoyl-[acyl-carrier protein] <=> trans-Hex-2-enoyl-[acp] + H2O (R04954, EC 4.2.1.59). Catalysed by 3-hydroxyacyl-[acyl-carrier protein] dehydratase / trans-2-decenoyl-[acyl-carrier protein] isomerase: fabA; 3-hydroxyacyl-[acyl-carrier-protein] dehydratase: fabZ_1, fabZ_2.
8. trans-Hex-2-enoyl-[acp] => Hexanoyl-[acp]. Hexanoyl-[acp] + NAD+ <=> trans-Hex-2-enoyl-[acp] + NADH + H+ (R04955, EC 1.3.1.9). Catalysed by enoyl-[acyl-carrier protein] reductase I: fabI. Alternatively: Hexanoyl-[acp] + NADP+ <=> trans-Hex-2-enoyl-[acp] + NADPH + H+ (R04956, EC 1.3.1.10). Catalysed by enoyl-[acyl-carrier protein] reductase I: fabI.
9. Hexanoyl-[acp] + Malonyl-[acyl-carrier protein] => 3-Oxooctanoyl-[acp]. Hexanoyl-[acp] + Malonyl-[acyl-carrier protein] <=> 3-Oxooctanoyl-[acp] + CO2 + Acyl-carrier protein (R04957, EC 2.3.1.179, 2.3.1.41). Catalysed by 3-oxoacyl-[acyl-carrier-protein] synthase I: fabB; 3-oxoacyl-[acyl-carrier-protein] synthase II: fabF.
10. 3-Oxooctanoyl-[acp] => (3R)-3-Hydroxyoctanoyl-[acyl-carrier protein]. (3R)-3-Hydroxyoctanoyl-[acyl-carrier protein] + NADP+ <=> 3-Oxooctanoyl-[acp] + NADPH + H+ (R04536, EC 1.1.1.100). Catalysed by 3-oxoacyl-[acyl-carrier protein] reductase: fabG_3, bacG, fabG_4, fabG_6.
11. (3R)-3-Hydroxyoctanoyl-[acyl-carrier protein] => trans-Oct-2-enoyl-[acp]. (3R)-3-Hydroxyoctanoyl-[acyl-carrier protein] <=> trans-Oct-2-enoyl-[acp] + H2O (R04537, EC 4.2.1.59). Catalysed by 3-hydroxyacyl-[acyl-carrier protein] dehydratase / trans-2-decenoyl-[acyl-carrier protein] isomerase: fabA; 3-hydroxyacyl-[acyl-carrier-protein] dehydratase: fabZ_1, fabZ_2.
12. trans-Oct-2-enoyl-[acp] => Octanoyl-[acp]. Octanoyl-[acp] + NAD+ <=> trans-Oct-2-enoyl-[acp] + NADH + H+ (R04958, EC 1.3.1.9). Catalysed by enoyl-[acyl-carrier protein] reductase I: fabI. Alternatively: Octanoyl-[acp] + NADP+ <=> trans-Oct-2-enoyl-[acp] + NADPH + H+ (R04959, EC 1.3.1.10). Catalysed by enoyl-[acyl-carrier protein] reductase I: fabI.
13. Octanoyl-[acp] + Malonyl-[acyl-carrier protein] => 3-Oxodecanoyl-[acp]. Octanoyl-[acp] + Malonyl-[acyl-carrier protein] <=> 3-Oxodecanoyl-[acp] + CO2 + Acyl-carrier protein (R04960, EC 2.3.1.179, 2.3.1.41). Catalysed by 3-oxoacyl-[acyl-carrier-protein] synthase I: fabB; 3-oxoacyl-[acyl-carrier-protein] synthase II: fabF.
14. 3-Oxodecanoyl-[acp] => (3R)-3-Hydroxydecanoyl-[acyl-carrier protein]. (3R)-3-Hydroxydecanoyl-[acyl-carrier protein] + NADP+ <=> 3-Oxodecanoyl-[acp] + NADPH (R04534, EC 1.1.1.100). Catalysed by 3-oxoacyl-[acyl-carrier protein] reductase: fabG_3, bacG, fabG_4, fabG_6.
15. (3R)-3-Hydroxydecanoyl-[acyl-carrier protein] => trans-Dec-2-enoyl-[acp]. (3R)-3-Hydroxydecanoyl-[acyl-carrier protein] <=> trans-Dec-2-enoyl-[acp] + H2O (R04535, EC 4.2.1.59). Catalysed by 3-hydroxyacyl-[acyl-carrier protein] dehydratase / trans-2-decenoyl-[acyl-carrier protein] isomerase: fabA; 3-hydroxyacyl-[acyl-carrier-protein] dehydratase: fabZ_1, fabZ_2.
16. trans-Dec-2-enoyl-[acp] => Decanoyl-[acp]. Decanoyl-[acp] + NAD+ <=> trans-Dec-2-enoyl-[acp] + NADH + H+ (R04961, EC 1.3.1.9). Catalysed by enoyl-[acyl-carrier protein] reductase I: fabI. Alternatively: Decanoyl-[acp] + NADP+ <=> trans-Dec-2-enoyl-[acp] + NADPH + H+ (R04962, EC 1.3.1.10). Catalysed by enoyl-[acyl-carrier protein] reductase I: fabI.
17. Decanoyl-[acp] + Malonyl-[acyl-carrier protein] => 3-Oxododecanoyl-[acp]. Decanoyl-[acp] + Malonyl-[acyl-carrier protein] <=> 3-Oxododecanoyl-[acp] + CO2 + Acyl-carrier protein (R04963, EC 2.3.1.179, 2.3.1.41). Catalysed by 3-oxoacyl-[acyl-carrier-protein] synthase I: fabB; 3-oxoacyl-[acyl-carrier-protein] synthase II: fabF.
18. 3-Oxododecanoyl-[acp] => (3R)-3-Hydroxydodecanoyl-[acyl-carrier protein]. (3R)-3-Hydroxydodecanoyl-[acyl-carrier protein] + NADP+ <=> 3-Oxododecanoyl-[acp] + NADPH + H+ (R04964, EC 1.1.1.100). Catalysed by 3-oxoacyl-[acyl-carrier protein] reductase: fabG_3, bacG, fabG_4, fabG_6.
19. (3R)-3-Hydroxydodecanoyl-[acyl-carrier protein] => trans-Dodec-2-enoyl-[acp]. (3R)-3-Hydroxydodecanoyl-[acyl-carrier protein] <=> trans-Dodec-2-enoyl-[acp] + H2O (R04965, EC 4.2.1.59). Catalysed by 3-hydroxyacyl-[acyl-carrier protein] dehydratase / trans-2-decenoyl-[acyl-carrier protein] isomerase: fabA; 3-hydroxyacyl-[acyl-carrier-protein] dehydratase: fabZ_1, fabZ_2.
20. trans-Dodec-2-enoyl-[acp] => Dodecanoyl-[acyl-carrier protein]. Dodecanoyl-[acyl-carrier protein] + NAD+ <=> trans-Dodec-2-enoyl-[acp] + NADH + H+ (R04724, EC 1.3.1.9). Catalysed by enoyl-[acyl-carrier protein] reductase I: fabI. Alternatively: Dodecanoyl-[acyl-carrier protein] + NADP+ <=> trans-Dodec-2-enoyl-[acp] + NADPH + H+ (R04725, EC 1.3.1.10). Catalysed by enoyl-[acyl-carrier protein] reductase I: fabI.
21. Dodecanoyl-[acyl-carrier protein] + Malonyl-[acyl-carrier protein] => 3-Oxotetradecanoyl-[acp]. Dodecanoyl-[acyl-carrier protein] + Malonyl-[acyl-carrier protein] <=> 3-Oxotetradecanoyl-[acp] + CO2 + Acyl-carrier protein (R04726, EC 2.3.1.179, 2.3.1.41). Catalysed by 3-oxoacyl-[acyl-carrier-protein] synthase I: fabB; 3-oxoacyl-[acyl-carrier-protein] synthase II: fabF.
22. 3-Oxotetradecanoyl-[acp] => (3R)-3-Hydroxytetradecanoyl-[acyl-carrier protein]. (3R)-3-Hydroxytetradecanoyl-[acyl-carrier protein] + NADP+ <=> 3-Oxotetradecanoyl-[acp] + NADPH + H+ (R04566, EC 1.1.1.100). Catalysed by 3-oxoacyl-[acyl-carrier protein] reductase: fabG_3, bacG, fabG_4, fabG_6.
23. (3R)-3-Hydroxytetradecanoyl-[acyl-carrier protein] => trans-Tetradec-2-enoyl-[acp]. (3R)-3-Hydroxytetradecanoyl-[acyl-carrier protein] <=> trans-Tetradec-2-enoyl-[acp] + H2O (R04568, EC 4.2.1.59). Catalysed by 3-hydroxyacyl-[acyl-carrier protein] dehydratase / trans-2-decenoyl-[acyl-carrier protein] isomerase: fabA; 3-hydroxyacyl-[acyl-carrier-protein] dehydratase: fabZ_1, fabZ_2.
24. trans-Tetradec-2-enoyl-[acp] => Tetradecanoyl-[acp]. Tetradecanoyl-[acp] + NAD+ <=> trans-Tetradec-2-enoyl-[acp] + NADH + H+ (R04966, EC 1.3.1.9). Catalysed by enoyl-[acyl-carrier protein] reductase I: fabI. Alternatively: Tetradecanoyl-[acp] + NADP+ <=> trans-Tetradec-2-enoyl-[acp] + NADPH + H+ (R04967, EC 1.3.1.10). Catalysed by enoyl-[acyl-carrier protein] reductase I: fabI.
25. Tetradecanoyl-[acp] + Malonyl-[acyl-carrier protein] => 3-Oxohexadecanoyl-[acp]. Tetradecanoyl-[acp] + Malonyl-[acyl-carrier protein] <=> 3-Oxohexadecanoyl-[acp] + CO2 + Acyl-carrier protein (R04968, EC 2.3.1.179, 2.3.1.41). Catalysed by 3-oxoacyl-[acyl-carrier-protein] synthase I: fabB; 3-oxoacyl-[acyl-carrier-protein] synthase II: fabF.
26. 3-Oxohexadecanoyl-[acp] => (3R)-3-Hydroxypalmitoyl-[acyl-carrier protein]. (3R)-3-Hydroxypalmitoyl-[acyl-carrier protein] + NADP+ <=> 3-Oxohexadecanoyl-[acp] + NADPH + H+ (R04543, EC 1.1.1.100). Catalysed by 3-oxoacyl-[acyl-carrier protein] reductase: fabG_3, bacG, fabG_4, fabG_6.
27. (3R)-3-Hydroxypalmitoyl-[acyl-carrier protein] => trans-Hexadec-2-enoyl-[acp]. (3R)-3-Hydroxypalmitoyl-[acyl-carrier protein] <=> trans-Hexadec-2-enoyl-[acp] + H2O (R04544, EC 4.2.1.59). Catalysed by 3-hydroxyacyl-[acyl-carrier protein] dehydratase / trans-2-decenoyl-[acyl-carrier protein] isomerase: fabA; 3-hydroxyacyl-[acyl-carrier-protein] dehydratase: fabZ_1, fabZ_2.
28. trans-Hexadec-2-enoyl-[acp] => Hexadecanoyl-[acp]. Hexadecanoyl-[acp] + NAD+ <=> trans-Hexadec-2-enoyl-[acp] + NADH + H+ (R04969, EC 1.3.1.9). Catalysed by enoyl-[acyl-carrier protein] reductase I: fabI. Alternatively: Hexadecanoyl-[acp] + NADP+ <=> trans-Hexadec-2-enoyl-[acp] + NADPH + H+ (R04970, EC 1.3.1.10). Catalysed by enoyl-[acyl-carrier protein] reductase I: fabI.

## Reaction sequence 2 (genes listed for only part of it)
1. Acetyl-CoA => Malonyl-CoA. ATP + Acetyl-CoA + HCO3- <=> ADP + Orthophosphate + Malonyl-CoA (R00742, EC 6.4.1.2). Catalysed by acetyl-CoA carboxylase, biotin carboxylase subunit: accC (MMA231_01803); acetyl-CoA carboxylase carboxyl transferase subunit beta: accD (MMA231_00114); acetyl-CoA carboxylase biotin carboxyl carrier protein: accB (MMA231_01804).
2. Malonyl-CoA => Malonyl-[acyl-carrier protein]. Malonyl-CoA + Acyl-carrier protein <=> CoA + Malonyl-[acyl-carrier protein] (R01626, EC 2.3.1.39). Catalysed by [acyl-carrier-protein] S-malonyltransferase: fabD (MMA231_01771).
3. From the substrate of step 1: Acetyl-CoA => Acetyl-[acyl-carrier protein]. Reaction R01624.
4. Acetyl-[acyl-carrier protein] + Malonyl-[acyl-carrier protein] => Acetoacetyl-[acp]. Reaction R04355 (fabB, fabF), as in step 1 of reaction sequence 1.
- Alternative to steps 3-4: Acetyl-CoA + Malonyl-[acyl-carrier protein] => Acetoacetyl-[acp]. Acetyl-CoA + Malonyl-[acyl-carrier protein] <=> Acetoacetyl-[acp] + CoA + CO2 (R10707, EC 2.3.1.180). Catalysed by 3-oxoacyl-[acyl-carrier-protein] synthase III: fabH_1 (MMA231_02014), fabH_2 (MMA231_03352), fabH_3 (MMA231_03359).

## Further reactions
- trans-Hexadec-2-enoyl-CoA <=> (S)-3-Hydroxyhexadecanoyl-CoA. (S)-3-Hydroxyhexadecanoyl-CoA <=> trans-Hexadec-2-enoyl-CoA + H2O (R04738, EC 4.2.1.17). Catalysed by 3-hydroxyacyl-CoA dehydrogenase / enoyl-CoA hydratase / 3-hydroxybutyryl-CoA epimerase: fadJ (MMA231_02430).
- (S)-3-Hydroxyhexadecanoyl-CoA <=> 3-Oxopalmitoyl-CoA. (S)-3-Hydroxyhexadecanoyl-CoA + NAD+ <=> 3-Oxopalmitoyl-CoA + NADH + H+ (R04737, EC 1.1.1.35). Catalysed by 3-hydroxyacyl-CoA dehydrogenase / enoyl-CoA hydratase / 3-hydroxybutyryl-CoA epimerase: fadJ.
- trans-Tetradec-2-enoyl-CoA <=> (S)-3-Hydroxytetradecanoyl-CoA. (S)-3-Hydroxytetradecanoyl-CoA <=> trans-Tetradec-2-enoyl-CoA + H2O (R04740, EC 4.2.1.17). Catalysed by 3-hydroxyacyl-CoA dehydrogenase / enoyl-CoA hydratase / 3-hydroxybutyryl-CoA epimerase: fadJ.
- (S)-3-Hydroxytetradecanoyl-CoA <=> 3-Oxotetradecanoyl-CoA. (S)-3-Hydroxytetradecanoyl-CoA + NAD+ <=> 3-Oxotetradecanoyl-CoA + NADH (R04739, EC 1.1.1.35). Catalysed by 3-hydroxyacyl-CoA dehydrogenase / enoyl-CoA hydratase / 3-hydroxybutyryl-CoA epimerase: fadJ.
- 2-trans-Dodecenoyl-CoA <=> (S)-3-Hydroxydodecanoyl-CoA. (S)-3-Hydroxydodecanoyl-CoA <=> 2-trans-Dodecenoyl-CoA + H2O (R04170, EC 4.2.1.17). Catalysed by 3-hydroxyacyl-CoA dehydrogenase / enoyl-CoA hydratase / 3-hydroxybutyryl-CoA epimerase: fadJ.
- (S)-3-Hydroxydodecanoyl-CoA <=> 3-Oxododecanoyl-CoA. (S)-3-Hydroxydodecanoyl-CoA + NAD+ <=> 3-Oxododecanoyl-CoA + NADH + H+ (R04741, EC 1.1.1.35). Catalysed by 3-hydroxyacyl-CoA dehydrogenase / enoyl-CoA hydratase / 3-hydroxybutyryl-CoA epimerase: fadJ.
- trans-Dec-2-enoyl-CoA <=> (S)-Hydroxydecanoyl-CoA. (S)-Hydroxydecanoyl-CoA <=> trans-Dec-2-enoyl-CoA + H2O (R04744, EC 4.2.1.17). Catalysed by 3-hydroxyacyl-CoA dehydrogenase / enoyl-CoA hydratase / 3-hydroxybutyryl-CoA epimerase: fadJ.
- trans-Oct-2-enoyl-CoA <=> (S)-3-Hydroxyoctanoyl-CoA. (S)-3-Hydroxyoctanoyl-CoA <=> trans-Oct-2-enoyl-CoA + H2O (R04746, EC 4.2.1.17). Catalysed by 3-hydroxyacyl-CoA dehydrogenase / enoyl-CoA hydratase / 3-hydroxybutyryl-CoA epimerase: fadJ.
- (S)-3-Hydroxyoctanoyl-CoA <=> 3-Oxooctanoyl-CoA. (S)-3-Hydroxyoctanoyl-CoA + NAD+ <=> 3-Oxooctanoyl-CoA + NADH + H+ (R04745, EC 1.1.1.35). Catalysed by 3-hydroxyacyl-CoA dehydrogenase / enoyl-CoA hydratase / 3-hydroxybutyryl-CoA epimerase: fadJ.
- trans-Hex-2-enoyl-CoA <=> (S)-Hydroxyhexanoyl-CoA. (S)-Hydroxyhexanoyl-CoA <=> trans-Hex-2-enoyl-CoA + H2O (R04749, EC 4.2.1.17). Catalysed by 3-hydroxyacyl-CoA dehydrogenase / enoyl-CoA hydratase / 3-hydroxybutyryl-CoA epimerase: fadJ.
- (S)-Hydroxyhexanoyl-CoA <=> 3-Oxohexanoyl-CoA. (S)-Hydroxyhexanoyl-CoA + NAD+ <=> 3-Oxohexanoyl-CoA + NADH + H+ (R04748, EC 1.1.1.35). Catalysed by 3-hydroxyacyl-CoA dehydrogenase / enoyl-CoA hydratase / 3-hydroxybutyryl-CoA epimerase: fadJ.
- 3-Oxohexanoyl-CoA <=> Butanoyl-CoA + Acetyl-CoA. Acetyl-CoA + Butanoyl-CoA <=> CoA + 3-Oxohexanoyl-CoA (R01177, EC 2.3.1.9). Catalysed by acetyl-CoA C-acetyltransferase: phaA (MMA231_01064), thlA (MMA231_01493), fadA (MMA231_02431).
- Crotonoyl-CoA <=> (S)-3-Hydroxybutanoyl-CoA. (S)-3-Hydroxybutanoyl-CoA <=> Crotonoyl-CoA + H2O (R03026, EC 4.2.1.17). Catalysed by 3-hydroxyacyl-CoA dehydrogenase / enoyl-CoA hydratase / 3-hydroxybutyryl-CoA epimerase: fadJ.
- (S)-3-Hydroxybutanoyl-CoA <=> Acetoacetyl-CoA. (S)-3-Hydroxybutanoyl-CoA + NAD+ <=> Acetoacetyl-CoA + NADH + H+ (R01975, EC 1.1.1.35). Catalysed by 3-hydroxyacyl-CoA dehydrogenase / enoyl-CoA hydratase / 3-hydroxybutyryl-CoA epimerase: fadJ.
- Acetoacetyl-CoA <=> Acetyl-CoA. 2 Acetyl-CoA <=> CoA + Acetoacetyl-CoA (R00238, EC 2.3.1.9). Catalysed by acetyl-CoA C-acetyltransferase: phaA, thlA, fadA.
- Hexadecanoyl-[acp] => 3-Oxostearoyl-[acp]. Hexadecanoyl-[acp] + Malonyl-[acyl-carrier protein] <=> 3-Oxostearoyl-[acp] + Acyl-carrier protein + CO2 (R07762, EC 2.3.1.179, 2.3.1.41). Catalysed by 3-oxoacyl-[acyl-carrier-protein] synthase I: fabB; 3-oxoacyl-[acyl-carrier-protein] synthase II: fabF.
- 3-Oxostearoyl-[acp] => (3R)-3-Hydroxyoctadecanoyl-[acyl-carrier protein]. 3-Oxostearoyl-[acp] + NADPH + H+ <=> (3R)-3-Hydroxyoctadecanoyl-[acyl-carrier protein] + NADP+ (R07763, EC 1.1.1.100). Catalysed by 3-oxoacyl-[acyl-carrier protein] reductase: fabG_3, bacG, fabG_4, fabG_6.
- (3R)-3-Hydroxyoctadecanoyl-[acyl-carrier protein] => (2E)-Octadecenoyl-[acp]. (3R)-3-Hydroxyoctadecanoyl-[acyl-carrier protein] <=> (2E)-Octadecenoyl-[acp] + H2O (R07764, EC 2.3.1.-, 4.2.1.-). Catalysed by 3-hydroxyacyl-[acyl-carrier-protein] dehydratase: fabZ_1, fabZ_2.
- (2E)-Octadecenoyl-[acp] => Octadecanoyl-[acyl-carrier protein]. (2E)-Octadecenoyl-[acp] + NADH + H+ <=> Octadecanoyl-[acyl-carrier protein] + NAD+ (R07765, EC 1.3.1.9). Catalysed by enoyl-[acyl-carrier protein] reductase I: fabI.

This pathway is Fatty acid metabolism - Asticcacaulis sp. MM231.
KEGG pathway astm01212
Class: Pathway map

## Modules complete in this genome
- Fatty acid biosynthesis, elongation (M00083)
